One subsystem of Generated by homology with MetaCyc database (JunGeng/Microbiota-D3), a genome-scale metabolic model of Anaerostipes caccae L1-92: 9 reactions and 6 genes.

reaction | equation | compartment | EC | gene rule | PMID
cob(I)alamin-dependent methionine synthase | 5-METHYL-THF-GLU-N + L-homocysteine -> L-methionine + H4PteGlun | system | 2.1.1.13 | WP_006567470.1 | -
serine hydroxymethyltransferase;5,10-methylenetetrahydrofolate:glycine hydroxymethyltransferase | L-serine + H4PteGlun <-> glycine + (-)CH2H4folate + H2O | system | 2.1.2.1 | glyA [WP_006566841.1] | -
5,10-methylenetetrahydrofolate reductase;methylene tetrahydrofolate reductase | (-)CH2H4folate + NADH + H+ -> 5-METHYL-THF-GLU-N + NAD+ | system | 1.5.1.20 | metF [WP_006567472.1] | -
dTMP synthase;thymidylate synthase;5,10-methylenetetrahydrofolate:dUMP C-methyltransferase | dUMP + (-)CH2H4folate -> DIHYDROFOLATE-GLU-N + dTMP | system | 2.1.1.45 | thyA [WP_006565567.1] | -
dihydrofolate reductase | DIHYDROFOLATE-GLU-N + NADPH + H+ -> NADP+ + H4PteGlun | system | 1.5.1.3 | thyA [WP_006565567.1] | -
formate--tetrahydrofolate ligase;formate:tetrahydrofolate ligase;formyltetrahydrofolate synthetase;formate:tetrahydropteroylpolyglutamate ligase;formate-tetrahydrofolate ligase | ATP + formate + H4PteGlun <-> ADP + FORMYL-THF-GLU-N + phosphate | system | 6.3.4.3 | LCQ53_RS13185 [WP_006568915.1] | -
methenyl tetrahydrofolate cyclohydrolase;methenyltetrahydrofolate cyclohydrolase;5,10-methenyltetrahydrofolate 5-hydrolase (decyclizing);5,10-methenyl-tetrahydropteroyl-[gamma-Glu] 5-hydrolase (decyclizing) | 5-10-METHENYL-THF-GLU-N + H2O <-> FORMYL-THF-GLU-N + H+ | system | 3.5.4.9 | folD [WP_006568916.1] | -
NADP-dependent methylene tetrahydrofolate dehydrogenase;NADP+-dependent methylenetetrahydrofolate dehydrogenase;NADP-dependent methylenetetrahydrofolate dehydrogenase;5,10-methylenetetrahydrofolate:NADP+ oxidoreductase | (-)CH2H4folate + NADP+ <-> 5-10-METHENYL-THF-GLU-N + NADPH | system | 1.5.1.5 | folD [WP_006568916.1] | -
5,10-methenyltetrahydrofolate hydrolase | 5-10-METHENYL-THF-GLU-N + H2O -> N5-Formyl-THF-Glu-N + H+ | system | - | glyA [WP_006566841.1] | -

Genes: WP_006567470.1, glyA, LCQ53_RS13185, thyA, metF, folD

Subsystem: folate transformations II